pfal_Schizont (Chenmengpin/computational-biology): Sphingomyelin and ceramide metabolism
Organism: Plasmodium falciparum 3D7
41 reactions and 24 genes.

- Dolichol(12subunits)phosphate + GDP-D-mannose -> Dolichylphosphate(12subunits)D-mannose + GDP in the cytosol. Dolichyl-phosphate (12 subunits) D-mannosyltransferase, encoded by DPM1.
- 3-Dehydrosphinganine + H+ + Nicotinamideadeninedinucleotidephosphate-reduced -> Nicotinamideadeninedinucleotidephosphate + Sphinganine in the cytosol. 3-Dehydrosphinganine reductase (EC 1.1.1.102), encoded by PF3D7_0409500.
- Palmitoyl-CoA(n-C16:0CoA) + Sphinganine -> N-(hexadecanoyl)-sphinganine(dihydroceramide) + CoenzymeA + H+ in the cytosol. sphingosine N-acyltransferase, encoded by (PF3D7_0508200) or (TRAM).
- ATP + CoenzymeA + tetradecanoate(n-C14:0) -> AMP + Diphosphate + Tetradecanoyl-CoA(n-C14:0CoA) in the cytosol. fatty-acid--CoA ligase (tetradecanoate), encoded by (ACS4) or (ACS5) or (PF3D7_1477900) or (ACS1a) or (ACS9) or (ACS8) or (ACS2) or (ACS6) or (ACS10) or (ACS12) or (ACS11) or (ACS3) or (ACS7) or (PF3D7_0605900).
- 3 H+ + Malonyl-CoA + 2 Nicotinamideadeninedinucleotidephosphate-reduced + Tetradecanoyl-CoA(n-C14:0CoA) -> CO2 + CoenzymeA + H2O + 2 Nicotinamideadeninedinucleotidephosphate + Palmitoyl-CoA(n-C16:0CoA) in the cytosol. fatty-acyl-CoA synthase (n-C16:0CoA) (EC 2.3.1.86), encoded by ELO3 or PF3D7_0605900 or PF3D7_0109300.
- ATP + CoenzymeA + Hexadecanoate(n-C16:0) -> AMP + Palmitoyl-CoA(n-C16:0CoA) + Diphosphate in the cytosol. C160 fatty acid activation, encoded by (ACS4) or (ACS5) or (PF3D7_1477900) or (ACS1a) or (ACS9) or (ACS8) or (ACS2) or (ACS6) or (ACS10) or (ACS12) or (ACS11) or (ACS3) or (ACS7) or (PF3D7_0605900).
- H+ + Palmitoyl-CoA(n-C16:0CoA) + L-Serine -> 3-Dehydrosphinganine + CO2 + CoenzymeA in the cytosol. serine C-palmitoyltransferase (EC 2.3.1.50), encoded by SPT.
- ATP + CoenzymeA + octadecanoate(n-C18:0) -> AMP + Diphosphate + Stearoyl-CoA(n-C18:0CoA) in the cytosol. C180 fatty acid activation, encoded by (ACS4) or (ACS5) or (PF3D7_1477900) or (ACS1a) or (ACS9) or (ACS8) or (ACS2) or (ACS6) or (ACS10) or (ACS12) or (ACS11) or (ACS3) or (ACS7) or (PF3D7_0605900).
- Sphinganine + Stearoyl-CoA(n-C18:0CoA) -> N-(octadecanoyl)-sphinganine + CoenzymeA + H+ in the cytosol. sphingosine N-acyltransferase, encoded by (PF3D7_0508200) or (TRAM).
- ATP + CoenzymeA + octadecenoate(n-C18:1) -> AMP + Octadecenoyl-CoA(n-C18:1CoA) + Diphosphate in the cytosol. C181 fatty acid activation, encoded by (ACS4) or (ACS5) or (PF3D7_1477900) or (ACS1a) or (ACS9) or (ACS8) or (ACS2) or (ACS6) or (ACS10) or (ACS12) or (ACS11) or (ACS3) or (ACS7) or (PF3D7_0605900).
- ATP + CoenzymeA + linoleicacid(allcisC18:2)n-6 -> AMP + linoleiccoenzymeA + Diphosphate in the cytosol. fatty-acid--CoA ligase, encoded by (ACS4) or (ACS5) or (PF3D7_1477900) or (ACS1a) or (ACS9) or (ACS8) or (ACS2) or (ACS6) or (ACS10) or (ACS12) or (ACS11) or (ACS3) or (ACS7) or (PF3D7_0605900).
- arachidonicacid + ATP + CoenzymeA -> AMP + C20:4-CoA + Diphosphate in the cytosol. arachidonic acid activation, encoded by (ACS4) or (ACS5) or (PF3D7_1477900) or (ACS1a) or (ACS9) or (ACS8) or (ACS2) or (ACS6) or (ACS10) or (ACS12) or (ACS11) or (ACS3) or (ACS7) or (PF3D7_0605900).
- octanoate n C80 + ATP + CoenzymeA -> Octanoyl CoA n C80CoA + AMP + Diphosphate in the cytosol. Long-chain-fatty-acid-CoA ligase, encoded by (ACS4) or (ACS5) or (PF3D7_1477900) or (ACS1a) or (ACS9) or (ACS8) or (ACS2) or (ACS6) or (ACS10) or (ACS12) or (ACS11) or (ACS3) or (ACS7) or (PF3D7_0605900).
- Decanoate n C100 + ATP + CoenzymeA -> Decanoyl CoA n C100CoA + AMP + Diphosphate in the cytosol. Long-chain-fatty-acid-CoA ligase, encoded by (ACS4) or (ACS5) or (PF3D7_1477900) or (ACS1a) or (ACS9) or (ACS8) or (ACS2) or (ACS6) or (ACS10) or (ACS12) or (ACS11) or (ACS3) or (ACS7) or (PF3D7_0605900).
- Dodecanoate n C120 + ATP + CoenzymeA -> Dodecanoyl CoA n C120CoA + AMP + Diphosphate in the cytosol. Long-chain-fatty-acid-CoA ligase, encoded by (ACS4) or (ACS5) or (PF3D7_1477900) or (ACS1a) or (ACS9) or (ACS8) or (ACS2) or (ACS6) or (ACS10) or (ACS12) or (ACS11) or (ACS3) or (ACS7) or (PF3D7_0605900).
- tetradecenoate n C141 + ATP + CoenzymeA -> Tetradecenoyl CoA n C141CoA + AMP + Diphosphate in the cytosol. Long-chain-fatty-acid-CoA ligase, encoded by (ACS4) or (ACS5) or (PF3D7_1477900) or (ACS1a) or (ACS9) or (ACS8) or (ACS2) or (ACS6) or (ACS10) or (ACS12) or (ACS11) or (ACS3) or (ACS7) or (PF3D7_0605900).
- Hexadecenoate n C161 + ATP + CoenzymeA -> Hexadecenoyl CoA n C161CoA + AMP + Diphosphate in the cytosol. Long-chain-fatty-acid-CoA ligase, encoded by (ACS4) or (ACS5) or (PF3D7_1477900) or (ACS1a) or (ACS9) or (ACS8) or (ACS2) or (ACS6) or (ACS10) or (ACS12) or (ACS11) or (ACS3) or (ACS7) or (PF3D7_0605900).
- LignocericacidortetracosanoicacidC24:0 + ATP + CoenzymeA -> C24:4-CoA9Z,12Z,15Z,18Z-tetracosatetraenoyl-CoA + AMP + Diphosphate in the cytosol. lignoceric acid activation, encoded by (ACS4) or (ACS5) or (PF3D7_1477900) or (ACS1a) or (ACS9) or (ACS8) or (ACS2) or (ACS6) or (ACS10) or (ACS12) or (ACS11) or (ACS3) or (ACS7) or (PF3D7_0605900).
- C24:4-CoA9Z,12Z,15Z,18Z-tetracosatetraenoyl-CoA + Sphinganine -> N-(tetracosanoyl)-sphinganine + CoenzymeA + H+ in the cytosol. sphingosine N-acyltransferase, encoded by (PF3D7_0508200) or (TRAM).
- 3 H+ + Malonyl-CoA + 2 Nicotinamideadeninedinucleotidephosphate-reduced + Palmitoyl-CoA(n-C16:0CoA) -> CO2 + CoenzymeA + H2O + 2 Nicotinamideadeninedinucleotidephosphate + Stearoyl-CoA(n-C18:0CoA) in the cytosol. fatty-acyl-CoA synthase (n-C18:0CoA) (EC 2.3.1.86), encoded by ELO3 or PF3D7_0605900 or PF3D7_0109300.
- N-(octadecanoyl)-sphing-4-enine-1-phosphocholine + H2O -> N-(octadecanoyl)-sphing-4-enine + Cholinephosphate + H+ in the Golgi. sphingomyelin phosphodiesterase 3, neutral membrane (neutral sphingomyelinase II), encoded by NSM.
- N-(octadecanoyl)-sphing-4-enine + phosphatidylcholine(plasmodium,C16:0,C16:0) -> N-(octadecanoyl)-sphing-4-enine-1-phosphocholine + diacylglycerol(plasmodium,C16:0,C16:0) in the Golgi. Sphingomyelin synthase, encoded by SMS2 or SMS1.
- N-(octadecanoyl)-sphing-4-enine + phosphatidylcholine(plasmodium,C16:0,C18:1) -> N-(octadecanoyl)-sphing-4-enine-1-phosphocholine + diacylglycerol(plasmodium,C16:0,C18:1) in the Golgi. Sphingomyelin synthase, encoded by SMS2 or SMS1.
- phosphatidylcholine(plasmodium,C16:0,C18:0) + N-(octadecanoyl)-sphing-4-enine -> N-(octadecanoyl)-sphing-4-enine-1-phosphocholine + diacylglycerol(plasmodium,C16:0,C18:0) in the Golgi. Sphingomyelin synthase, encoded by SMS2 or SMS1.
- N-(octadecanoyl)-sphing-4-enine + phosphatidylcholine(plasmodium,C18:1,C18:1) -> N-(octadecanoyl)-sphing-4-enine-1-phosphocholine + diacylglycerol(plasmodium,C18:1,C18:1) in the Golgi. Sphingomyelin synthase, encoded by SMS2 or SMS1.
- N-(octadecanoyl)-sphing-4-enine + phosphatidylcholine(plasmodium,C18:1,C18:2) -> N-(octadecanoyl)-sphing-4-enine-1-phosphocholine + diacylglycerol(plasmodium,C18:1,C18:2) in the Golgi. Sphingomyelin synthase, encoded by SMS2 or SMS1.
- N-(octadecanoyl)-sphing-4-enine + phosphatidylcholine(plasmodium,C18:2,C18:2) -> N-(octadecanoyl)-sphing-4-enine-1-phosphocholine + diacylglycerol(plasmodium,C18:2,C18:2) in the Golgi. Sphingomyelin synthase, encoded by SMS2 or SMS1.
- N-(tetracosanoyl)-sphing-4-enine-1-phosphocholine + H2O -> N-(tetracosanoyl)-sphing-4-enine + Cholinephosphate + H+ in the Golgi. sphingomyelin phosphodiesterase 3, neutral membrane (neutral sphingomyelinase II), encoded by NSM.
- N-(tetracosanoyl)-sphing-4-enine + phosphatidylcholine(plasmodium,C16:0,C16:0) -> N-(tetracosanoyl)-sphing-4-enine-1-phosphocholine + diacylglycerol(plasmodium,C16:0,C16:0) in the Golgi. Sphingomyelin synthase, encoded by SMS2 or SMS1.
- N-(tetracosanoyl)-sphing-4-enine + phosphatidylcholine(plasmodium,C16:0,C18:1) -> N-(tetracosanoyl)-sphing-4-enine-1-phosphocholine + diacylglycerol(plasmodium,C16:0,C18:1) in the Golgi. Sphingomyelin synthase, encoded by SMS2 or SMS1.
- phosphatidylcholine(plasmodium,C16:0,C18:0) + N-(tetracosanoyl)-sphing-4-enine -> N-(tetracosanoyl)-sphing-4-enine-1-phosphocholine + diacylglycerol(plasmodium,C16:0,C18:0) in the Golgi. Sphingomyelin synthase, encoded by SMS2 or SMS1.
- N-(tetracosanoyl)-sphing-4-enine + phosphatidylcholine(plasmodium,C18:1,C18:1) -> N-(tetracosanoyl)-sphing-4-enine-1-phosphocholine + diacylglycerol(plasmodium,C18:1,C18:1) in the Golgi. Sphingomyelin synthase, encoded by SMS2 or SMS1.
- N-(tetracosanoyl)-sphing-4-enine + phosphatidylcholine(plasmodium,C18:1,C18:2) -> N-(tetracosanoyl)-sphing-4-enine-1-phosphocholine + diacylglycerol(plasmodium,C18:1,C18:2) in the Golgi. Sphingomyelin synthase, encoded by SMS2 or SMS1.
- N-(tetracosanoyl)-sphing-4-enine + phosphatidylcholine(plasmodium,C18:2,C18:2) -> N-(tetracosanoyl)-sphing-4-enine-1-phosphocholine + diacylglycerol(plasmodium,C18:2,C18:2) in the Golgi. Sphingomyelin synthase, encoded by SMS2 or SMS1.
- N-(hexadecanoyl)-sphing-4-enine + phosphatidylcholine(plasmodium,C16:0,C16:0) -> N-(hexadecanoyl)-sphing-4-enine-1-phosphocholine + diacylglycerol(plasmodium,C16:0,C16:0) in the Golgi. SMSg 18 1 16 0 pchol 16 0 16 0, encoded by SMS2 or SMS1.
- N-(hexadecanoyl)-sphing-4-enine-1-phosphocholine + H2O -> N-(hexadecanoyl)-sphing-4-enine + Cholinephosphate + H+ in the Golgi. SMPD3pfg 18 1 16 0, encoded by NSM.
- N-(hexadecanoyl)-sphing-4-enine + phosphatidylcholine(plasmodium,C16:0,C18:1) -> N-(hexadecanoyl)-sphing-4-enine-1-phosphocholine + diacylglycerol(plasmodium,C16:0,C18:1) in the Golgi. SMSg 18 1 16 0 pchol 16 0 18 1, encoded by SMS2 or SMS1.
- N-(hexadecanoyl)-sphing-4-enine + phosphatidylcholine(plasmodium,C16:0,C18:0) -> N-(hexadecanoyl)-sphing-4-enine-1-phosphocholine + diacylglycerol(plasmodium,C16:0,C18:0) in the Golgi. SMSg 18 1 16 0 pchol 16 0 18 0, encoded by SMS2 or SMS1.
- N-(hexadecanoyl)-sphing-4-enine + phosphatidylcholine(plasmodium,C18:1,C18:1) -> N-(hexadecanoyl)-sphing-4-enine-1-phosphocholine + diacylglycerol(plasmodium,C18:1,C18:1) in the Golgi. SMSg 18 1 16 0 pchol 18 1 18 1, encoded by SMS2 or SMS1.
- N-(hexadecanoyl)-sphing-4-enine + phosphatidylcholine(plasmodium,C18:1,C18:2) -> N-(hexadecanoyl)-sphing-4-enine-1-phosphocholine + diacylglycerol(plasmodium,C18:1,C18:2) in the Golgi. SMSg 18 1 16 0 pchol 18 1 18 2, encoded by SMS2 or SMS1.
- N-(hexadecanoyl)-sphing-4-enine + phosphatidylcholine(plasmodium,C18:2,C18:2) -> N-(hexadecanoyl)-sphing-4-enine-1-phosphocholine + diacylglycerol(plasmodium,C18:2,C18:2) in the Golgi. SMSg 18 1 16 0 pchol 18 2 18 2, encoded by SMS2 or SMS1.

Genes: PF3D7_0409500, DPM1, ACS4, ACS5, PF3D7_1477900, ACS1a, ACS9, ACS8, ACS2, ACS6, ACS10, ACS12, ACS11, ACS3, ACS7, PF3D7_0605900, SPT, PF3D7_0508200, TRAM, NSM, SMS2, SMS1, ELO3, PF3D7_0109300